Citric Acid Cycle in Escherichia coli str. K-12 substr. MG1655
Subsystem of iJR904 (JBEI/jqmm), a genome-scale metabolic model of Escherichia coli str. K-12 substr. MG1655. It holds 13 reactions and 25 genes.

reaction | equation | compartment | EC | gene rule | PMID
ACONT: Aconitate hydratase | Citrate -> Isocitrate | cytosol | 4.2.1.3 | acnA [b1276] or acnB [b0118] | -
ICDHyr: Isocitrate dehydrogenase (NADP) | Isocitrate + NADP+ -> 2 Oxoglutarate + CO2 + Nicotinamide adenine dinucleotide phosphate reduced | cytosol | 1.1.1.42 | icd [b1136] | -
AKGDH: 2-Oxogluterate dehydrogenase | 2 Oxoglutarate + CoA + NAD+ -> CO2 + Nicotinamide adenine dinucleotide reduced + Succinyl CoA | cytosol | 1.2.1.52, 1.2.4.2, 1.8.1.4 | lpd [b0116] and sucA [b0726] and sucB [b0727] | -
SUCOAS: Succinyl-CoA synthetase (ADP-forming) | ATP + CoA + Succinate <-> ADP + Phosphate + Succinyl CoA | cytosol | 6.2.1.5 | sucC [b0728] and sucD [b0729] | -
CITL: Citrate lyase | Citrate -> Acetate + Oxaloacetate | cytosol | 4.1.3.6 | citF [b0615] and citE [b0616] and citD [b0617] | -
CS: Citrate synthase | Acetyl CoA + H2O + Oxaloacetate -> Citrate + CoA + H | cytosol | 2.3.3.1, 2.3.3.16, 2.3.3.3 | gltA [b0720] | -
MDH: Malate dehydrogenase | L Malate + NAD+ <-> H + Nicotinamide adenine dinucleotide reduced + Oxaloacetate | cytosol | 1.1.1.37 | mdh [b3236] | -
FRD2: Fumarate reductase | Fumarate + Menaquinol 8 -> Menaquinone 8 + Succinate | cytosol | 1.3.99.1 | frdD [b4151] and frdC [b4152] and frdB [b4153] and frdA [b4154] | -
MDH3: Malate dehydrogenase (menaquinone 8 as acceptor) | L Malate + Menaquinone 8 -> Menaquinol 8 + Oxaloacetate | cytosol | 1.1.99.16 | mqo [b2210] | -
SUCD1i | FAD + Succinate -> FADH2 + Fumarate | cytosol | 1.3.99.1 | sdhC [b0721] and sdhD [b0722] and sdhA [b0723] and sdhB [b0724] | -
FRD3: Fumarate reductase | 2 Demethylmenaquinol 8 + Fumarate -> 2 Demethylmenaquinone 8 + Succinate | cytosol | 1.3.99.1 | frdD [b4151] and frdC [b4152] and frdB [b4153] and frdA [b4154] | -
FUM: Fumarase | Fumarate + H2O -> L Malate | cytosol | 4.2.1.2 | fumA [b1612] or fumB [b4122] or fumC [b1611] | -
MDH2: Malate dehydrogenase (ubiquinone 8 as acceptor) | L Malate + Ubiquinone 8 -> Oxaloacetate + Ubiquinol 8 | cytosol | 1.1.99.16 | mqo [b2210] | -